A KEGG organism pathway
Organism: Vibrio iocasae (Prokaryotes > Bacteria > other Gammaproteobacteria > Vibrio)
The steps and any description are KEGG's general ones. This genome's genes are matched to them by orthology.
Only part of this genome's gene assignments is listed here. (part 1 of 2)

Reaction sequence 1 (genes listed for only part of it)
1. 5-Phospho-alpha-D-ribose 1-diphosphate <=> 1-(5-Phospho-D-ribosyl)-ATP. 1-(5-Phospho-D-ribosyl)-ATP + Diphosphate <=> ATP + 5-Phospho-alpha-D-ribose 1-diphosphate (R01071, EC 2.4.2.17). Catalysed by ATP phosphoribosyltransferase: hisG (SNR28_15100).
2. 1-(5-Phospho-D-ribosyl)-ATP <=> Phosphoribosyl-AMP. 1-(5-Phospho-D-ribosyl)-ATP + H2O <=> Phosphoribosyl-AMP + Diphosphate (R04035, EC 3.6.1.31). Catalysed by phosphoribosyl-AMP cyclohydrolase / phosphoribosyl-ATP pyrophosphohydrolase: hisIE (SNR28_15135).
3. Phosphoribosyl-AMP <=> 5-(5-Phospho-D-ribosylaminoformimino)-1-(5-phosphoribosyl)-imidazole-4-carboxamide. Phosphoribosyl-AMP + H2O <=> 5-(5-Phospho-D-ribosylaminoformimino)-1-(5-phosphoribosyl)-imidazole-4-carboxamide (R04037, EC 3.5.4.19). Catalysed by phosphoribosyl-AMP cyclohydrolase / phosphoribosyl-ATP pyrophosphohydrolase: hisIE.
4. 5-(5-Phospho-D-ribosylaminoformimino)-1-(5-phosphoribosyl)-imidazole-4-carboxamide <=> N-(5'-Phospho-D-1'-ribulosylformimino)-5-amino-1-(5''-phospho-D-ribosyl)-4-imidazolecarboxamide. Reaction R04640.
5. N-(5'-Phospho-D-1'-ribulosylformimino)-5-amino-1-(5''-phospho-D-ribosyl)-4-imidazolecarboxamide <=> D-erythro-1-(Imidazol-4-yl)glycerol 3-phosphate. N-(5'-Phospho-D-1'-ribulosylformimino)-5-amino-1-(5''-phospho-D-ribosyl)-4-imidazolecarboxamide + L-Glutamine <=> D-erythro-1-(Imidazol-4-yl)glycerol 3-phosphate + 1-(5'-Phosphoribosyl)-5-amino-4-imidazolecarboxamide + L-Glutamate (R04558, EC 4.3.2.10). Catalysed by imidazole glycerol-phosphate synthase subunit HisF: hisF (SNR28_15130); imidazole glycerol-phosphate synthase subunit HisH: hisH (SNR28_15120).
6. D-erythro-1-(Imidazol-4-yl)glycerol 3-phosphate <=> 3-(Imidazol-4-yl)-2-oxopropyl phosphate. D-erythro-1-(Imidazol-4-yl)glycerol 3-phosphate <=> 3-(Imidazol-4-yl)-2-oxopropyl phosphate + H2O (R03457, EC 4.2.1.19). Catalysed by imidazoleglycerol-phosphate dehydratase / histidinol-phosphatase: hisB (SNR28_15115).
7. 3-(Imidazol-4-yl)-2-oxopropyl phosphate <=> L-Histidinol phosphate. L-Histidinol phosphate + 2-Oxoglutarate <=> 3-(Imidazol-4-yl)-2-oxopropyl phosphate + L-Glutamate (R03243, EC 2.6.1.9). Catalysed by histidinol-phosphate aminotransferase: hisC (SNR28_15110).
8. L-Histidinol phosphate <=> L-Histidinol. L-Histidinol phosphate + H2O <=> L-Histidinol + Orthophosphate (R03013, EC 3.1.3.15). Catalysed by imidazoleglycerol-phosphate dehydratase / histidinol-phosphatase: hisB; histidinol-phosphatase (PHP family): SNR28_02670.
9. L-Histidinol <=> L-Histidinal. L-Histidinol + NAD+ <=> L-Histidinal + NADH + H+ (R03012, EC 1.1.1.23). Catalysed by histidinol dehydrogenase: hisD (SNR28_15105).
10. L-Histidinal <=> L-Histidine. L-Histidinal + H2O + NAD+ <=> L-Histidine + NADH + H+ (R01163, EC 1.1.1.23). Catalysed by histidinol dehydrogenase: hisD.

Reaction sequence 2 (genes listed for only part of it)
1. L-Glutamate <=> L-Glutamyl-tRNA(Glu). tRNA(Glu) + L-Glutamate + ATP <=> L-Glutamyl-tRNA(Glu) + Diphosphate + AMP (R05578, EC 6.1.1.17). Catalysed by glutamyl-tRNA synthetase: gltX (SNR28_22445).
2. L-Glutamyl-tRNA(Glu) <=> (S)-4-Amino-5-oxopentanoate. L-Glutamyl-tRNA(Glu) + NADPH + H+ <=> (S)-4-Amino-5-oxopentanoate + tRNA(Glu) + NADP+ (R04109, EC 1.2.1.70). Catalysed by glutamyl-tRNA reductase: hemA (SNR28_13660).
3. (S)-4-Amino-5-oxopentanoate <=> 5-Aminolevulinate. Reaction R02272.
4. 5-Aminolevulinate <=> Porphobilinogen. 2 5-Aminolevulinate <=> Porphobilinogen + 2 H2O (R00036, EC 4.2.1.24). Catalysed by porphobilinogen synthase: hemB (SNR28_09830).
5. Porphobilinogen <=> Hydroxymethylbilane. 4 Porphobilinogen + H2O <=> Hydroxymethylbilane + 4 Ammonia (R00084, EC 2.5.1.61). Catalysed by hydroxymethylbilane synthase: hemC (SNR28_26165).
6. Hydroxymethylbilane <=> Uroporphyrinogen III. Hydroxymethylbilane <=> Uroporphyrinogen III + H2O (R03165, EC 4.2.1.75). Catalysed by uroporphyrinogen III methyltransferase / synthase: cobA (SNR28_03685).
7. Uroporphyrinogen III <=> Coproporphyrinogen III. Uroporphyrinogen III <=> Coproporphyrinogen III + 4 CO2 (R03197, EC 4.1.1.37). Catalysed by uroporphyrinogen decarboxylase: hemE (SNR28_25535).
8. Coproporphyrinogen III <=> Protoporphyrinogen IX. Coproporphyrinogen III + Oxygen <=> Protoporphyrinogen IX + 2 CO2 + 2 H2O (R03220, EC 1.3.3.3). Catalysed by coproporphyrinogen III oxidase: hemF (SNR28_26455). Alternatively: Coproporphyrinogen III + 2 S-Adenosyl-L-methionine <=> Protoporphyrinogen IX + 2 CO2 + 2 L-Methionine + 2 5'-Deoxyadenosine (R06895, EC 1.3.98.3). Catalysed by oxygen-independent coproporphyrinogen III oxidase: hemN (SNR28_09870).
9. Protoporphyrinogen IX => Protoporphyrin. Reaction R03222 or R09489 or R12605.
10. Protoporphyrin <=> Heme. Protoporphyrin + Fe2+ <=> Heme + 2 H+ (R00310, EC 4.98.1.1). Catalysed by protoporphyrin/coproporphyrin ferrochelatase: hemH (SNR28_21575).

Reaction sequence 3 (genes listed for only part of it)
1. Pyruvate <=> (S)-2-Acetolactate. (S)-2-Acetolactate + CO2 <=> 2 Pyruvate (R00226, EC 2.2.1.6). Catalysed by acetolactate synthase I/III small subunit: ilvN (SNR28_11205); acetolactate synthase II small subunit: ilvM (SNR28_26680).
2. (S)-2-Acetolactate <=> 3-Hydroxy-3-methyl-2-oxobutanoic acid (R05071, EC 1.1.1.86). Catalysed by ketol-acid reductoisomerase: ilvC (SNR28_09635).
3. 3-Hydroxy-3-methyl-2-oxobutanoic acid <=> (R)-2,3-Dihydroxy-3-methylbutanoate. (R)-2,3-Dihydroxy-3-methylbutanoate + NADP+ <=> 3-Hydroxy-3-methyl-2-oxobutanoic acid + NADPH + H+ (R04440, EC 1.1.1.86). Catalysed by ketol-acid reductoisomerase: ilvC.
* Alternative to steps 2-3: (S)-2-Acetolactate => (R)-2,3-Dihydroxy-3-methylbutanoate. (R)-2,3-Dihydroxy-3-methylbutanoate + NADP+ <=> (S)-2-Acetolactate + NADPH + H+ (R04439, EC 1.1.1.86). Catalysed by ketol-acid reductoisomerase: ilvC.
4. (R)-2,3-Dihydroxy-3-methylbutanoate <=> 3-Methyl-2-oxobutanoic acid. (R)-2,3-Dihydroxy-3-methylbutanoate <=> 3-Methyl-2-oxobutanoic acid + H2O (R04441, EC 4.2.1.9). Catalysed by dihydroxy-acid dehydratase: ilvD (SNR28_26690).
5. 3-Methyl-2-oxobutanoic acid <=> L-Valine. Reaction R01214.
6. New starting compound: 2-Oxobutanoate <=> (S)-2-Aceto-2-hydroxybutanoate. Pyruvate + 2-Oxobutanoate <=> (S)-2-Aceto-2-hydroxybutanoate + CO2 (R08648, EC 2.2.1.6). Catalysed by acetolactate synthase I/III small subunit: ilvN; acetolactate synthase II small subunit: ilvM.
7. (S)-2-Aceto-2-hydroxybutanoate <=> (R)-3-Hydroxy-3-methyl-2-oxopentanoate (R05069, EC 1.1.1.86). Catalysed by ketol-acid reductoisomerase: ilvC.
8. (R)-3-Hydroxy-3-methyl-2-oxopentanoate <=> (R)-2,3-Dihydroxy-3-methylpentanoate. (R)-2,3-Dihydroxy-3-methylpentanoate + NADP+ <=> (R)-3-Hydroxy-3-methyl-2-oxopentanoate + NADPH + H+ (R05068, EC 1.1.1.86). Catalysed by ketol-acid reductoisomerase: ilvC.
9. (R)-2,3-Dihydroxy-3-methylpentanoate <=> (S)-3-Methyl-2-oxopentanoic acid. (R)-2,3-Dihydroxy-3-methylpentanoate <=> (S)-3-Methyl-2-oxopentanoic acid + H2O (R05070, EC 4.2.1.9). Catalysed by dihydroxy-acid dehydratase: ilvD.
10. (S)-3-Methyl-2-oxopentanoic acid <=> L-Isoleucine. Reaction R02199.

Reaction sequence 4 (genes listed for only part of it)
1. Phosphoenolpyruvate + D-Erythrose 4-phosphate <=> 2-Dehydro-3-deoxy-D-arabino-heptonate 7-phosphate. Reaction R01826.
2. 2-Dehydro-3-deoxy-D-arabino-heptonate 7-phosphate <=> 3-Dehydroquinate. 2-Dehydro-3-deoxy-D-arabino-heptonate 7-phosphate <=> 3-Dehydroquinate + Orthophosphate (R03083, EC 4.2.3.4). Catalysed by 3-dehydroquinate synthase: aroB (SNR28_25175).
3. 3-Dehydroquinate <=> 3-Dehydroshikimate. 3-Dehydroquinate <=> 3-Dehydroshikimate + H2O (R03084, EC 4.2.1.10). Catalysed by 3-dehydroquinate dehydratase II: aroQ (SNR28_25430).
4. 3-Dehydroshikimate <=> Shikimate. Shikimate + NADP+ <=> 3-Dehydroshikimate + NADPH + H+ (R02413, EC 1.1.1.25). Catalysed by shikimate dehydrogenase: aroE (SNR28_26450).
5. Shikimate <=> Shikimate 3-phosphate. ATP + Shikimate <=> ADP + Shikimate 3-phosphate (R02412, EC 2.7.1.71). Catalysed by shikimate kinase: aroK (SNR28_25180).
6. Shikimate 3-phosphate <=> 5-O-(1-Carboxyvinyl)-3-phosphoshikimate. Phosphoenolpyruvate + Shikimate 3-phosphate <=> Orthophosphate + 5-O-(1-Carboxyvinyl)-3-phosphoshikimate (R03460, EC 2.5.1.19). Catalysed by 3-phosphoshikimate 1-carboxyvinyltransferase: aroA (SNR28_19675).
7. 5-O-(1-Carboxyvinyl)-3-phosphoshikimate <=> Chorismate. 5-O-(1-Carboxyvinyl)-3-phosphoshikimate <=> Chorismate + Orthophosphate (R01714, EC 4.2.3.5). Catalysed by chorismate synthase: aroC (SNR28_21510).

Reaction sequence 5 (genes listed for only part of it)
1. GTP <=> 2,5-Diamino-6-(5-phospho-D-ribosylamino)pyrimidin-4(3H)-one. GTP + 4 H2O <=> Formate + 2,5-Diamino-6-(5-phospho-D-ribosylamino)pyrimidin-4(3H)-one + 2 Orthophosphate (R00425, EC 3.5.4.25). Catalysed by GTP cyclohydrolase II: ribA (SNR28_18905); 3,4-dihydroxy 2-butanone 4-phosphate synthase / GTP cyclohydrolase II: ribBA (SNR28_12960).
2. 2,5-Diamino-6-(5-phospho-D-ribosylamino)pyrimidin-4(3H)-one <=> 5-Amino-6-(5'-phosphoribosylamino)uracil. 2,5-Diamino-6-(5-phospho-D-ribosylamino)pyrimidin-4(3H)-one + H2O <=> 5-Amino-6-(5'-phosphoribosylamino)uracil + Ammonia (R03459, EC 3.5.4.26). Catalysed by diaminohydroxyphosphoribosylaminopyrimidine deaminase / 5-amino-6-(5-phosphoribosylamino)uracil reductase: ribD (SNR28_12950).
3. 5-Amino-6-(5'-phosphoribosylamino)uracil <=> 5-Amino-6-(5'-phospho-D-ribitylamino)uracil. 5-Amino-6-(5'-phospho-D-ribitylamino)uracil + NADP+ <=> 5-Amino-6-(5'-phosphoribosylamino)uracil + NADPH + H+ (R03458, EC 1.1.1.193). Catalysed by diaminohydroxyphosphoribosylaminopyrimidine deaminase / 5-amino-6-(5-phosphoribosylamino)uracil reductase: ribD.
4. 5-Amino-6-(5'-phospho-D-ribitylamino)uracil <=> 5-Amino-6-(1-D-ribitylamino)uracil. 5-Amino-6-(5'-phospho-D-ribitylamino)uracil + H2O <=> 5-Amino-6-(1-D-ribitylamino)uracil + Orthophosphate (R07280, EC 3.1.3.104). Catalysed by FMN hydrolase / 5-amino-6-(5-phospho-D-ribitylamino)uracil phosphatase: yigB (SNR28_26205).
5. New starting compound: D-Ribulose 5-phosphate <=> L-3,4-Dihydroxybutan-2-one 4-phosphate. D-Ribulose 5-phosphate <=> L-3,4-Dihydroxybutan-2-one 4-phosphate + Formate (R07281, EC 4.1.99.12). Catalysed by 3,4-dihydroxy 2-butanone 4-phosphate synthase: ribB (SNR28_15695); 3,4-dihydroxy 2-butanone 4-phosphate synthase / GTP cyclohydrolase II: ribBA.
6. 5-Amino-6-(1-D-ribitylamino)uracil + L-3,4-Dihydroxybutan-2-one 4-phosphate <=> 6,7-Dimethyl-8-(D-ribityl)lumazine. 5-Amino-6-(1-D-ribitylamino)uracil + L-3,4-Dihydroxybutan-2-one 4-phosphate <=> 6,7-Dimethyl-8-(D-ribityl)lumazine + 2 H2O + Orthophosphate (R04457, EC 2.5.1.78). Catalysed by 6,7-dimethyl-8-ribityllumazine synthase: ribE (SNR28_12965).
7. 6,7-Dimethyl-8-(D-ribityl)lumazine <=> Riboflavin. Reaction R00066.
8. Riboflavin <=> FMN. Reaction R00549.
9. FMN <=> FAD. Reaction R00161.

Reaction sequence 6 (genes listed for only part of it)
1. Chorismate <=> Isochorismate. Reaction R01717.
2. Isochorismate <=> 2-Succinyl-5-enolpyruvyl-6-hydroxy-3-cyclohexene-1-carboxylate. Isochorismate + 2-Oxoglutarate <=> 2-Succinyl-5-enolpyruvyl-6-hydroxy-3-cyclohexene-1-carboxylate + CO2 (R08165, EC 2.2.1.9). Catalysed by 2-succinyl-5-enolpyruvyl-6-hydroxy-3-cyclohexene-1-carboxylate synthase: menD (SNR28_14290).
3. 2-Succinyl-5-enolpyruvyl-6-hydroxy-3-cyclohexene-1-carboxylate <=> (1R,6R)-6-Hydroxy-2-succinylcyclohexa-2,4-diene-1-carboxylate. Reaction R08166.
4. (1R,6R)-6-Hydroxy-2-succinylcyclohexa-2,4-diene-1-carboxylate <=> 2-Succinylbenzoate. 2-Succinylbenzoate + H2O <=> (1R,6R)-6-Hydroxy-2-succinylcyclohexa-2,4-diene-1-carboxylate (R04031, EC 4.2.1.113). Catalysed by o-succinylbenzoate synthase: menC (SNR28_14305).
5. 2-Succinylbenzoate <=> 2-Succinylbenzoyl-CoA. ATP + 2-Succinylbenzoate + CoA <=> AMP + Diphosphate + 2-Succinylbenzoyl-CoA (R04030, EC 6.2.1.26). Catalysed by o-succinylbenzoate---CoA ligase: menE (SNR28_14310).
6. 2-Succinylbenzoyl-CoA <=> 1,4-Dihydroxy-2-naphthoyl-CoA. 2-Succinylbenzoyl-CoA <=> 1,4-Dihydroxy-2-naphthoyl-CoA + H2O (R07263, EC 4.1.3.36). Catalysed by naphthoate synthase: menB (SNR28_14300).
7. 1,4-Dihydroxy-2-naphthoyl-CoA <=> 1,4-Dihydroxy-2-naphthoate. Reaction R07262.
8. 1,4-Dihydroxy-2-naphthoate + all-trans-Polyprenyl diphosphate <=> Demethylmenaquinol. Reaction R10757.
9. Demethylmenaquinol <=> Menaquinol. Demethylmenaquinol + S-Adenosyl-L-methionine <=> Menaquinol + S-Adenosyl-L-homocysteine (R09736, EC 2.1.1.163). Catalysed by demethylmenaquinone methyltransferase / 2-methoxy-6-polyprenyl-1,4-benzoquinol methylase: ubiE (SNR28_09795).

Reaction sequence 7 (genes listed for only part of it)
1. Chorismate <=> 4-Hydroxybenzoate. Reaction R01302.
2. 4-Hydroxybenzoate + all-trans-Polyprenyl diphosphate <=> 4-Hydroxy-3-polyprenylbenzoate. all-trans-Polyprenyl diphosphate + 4-Hydroxybenzoate <=> 4-Hydroxy-3-polyprenylbenzoate + Diphosphate (R05000, EC 2.5.1.39). Catalysed by 4-hydroxybenzoate polyprenyltransferase: ubiA (SNR28_26020).
3. 4-Hydroxy-3-polyprenylbenzoate <=> 2-Polyprenylphenol. Reaction R04985.
4. 2-Polyprenylphenol <=> 2-Polyprenyl-6-hydroxyphenol. Reaction R08768.
5. 2-Polyprenyl-6-hydroxyphenol <=> 2-Polyprenyl-6-methoxyphenol. 2-Polyprenyl-6-hydroxyphenol + S-Adenosyl-L-methionine <=> 2-Polyprenyl-6-methoxyphenol + S-Adenosyl-L-homocysteine (R08769, EC 2.1.1.222). Catalysed by 2-polyprenyl-6-hydroxyphenyl methylase / 3-demethylubiquinone-9 3-methyltransferase: ubiG (SNR28_18960).
6. 2-Polyprenyl-6-methoxyphenol <=> 2-Methoxy-6-all-trans-polyprenyl-1,4-benzoquinol. 2-Polyprenyl-6-methoxyphenol + Oxygen <=> 2-Methoxy-6-all-trans-polyprenyl-1,4-benzoquinol + H2O (R12658, EC 1.14.13.-). Catalysed by 2-octaprenyl-6-methoxyphenol hydroxylase: ubiH (SNR28_11650).
7. 2-Methoxy-6-all-trans-polyprenyl-1,4-benzoquinol <=> 5-Methoxy-2-methyl-3-(all-trans-polyprenyl)benzene-1,4-diol. S-Adenosyl-L-methionine + 2-Methoxy-6-all-trans-polyprenyl-1,4-benzoquinol <=> S-Adenosyl-L-homocysteine + 5-Methoxy-2-methyl-3-(all-trans-polyprenyl)benzene-1,4-diol (R09737, EC 2.1.1.201). Catalysed by demethylmenaquinone methyltransferase / 2-methoxy-6-polyprenyl-1,4-benzoquinol methylase: ubiE.
8. 5-Methoxy-2-methyl-3-(all-trans-polyprenyl)benzene-1,4-diol <=> 3-Demethylubiquinol. Reaction R12067.
9. 3-Demethylubiquinol <=> Ubiquinol. S-Adenosyl-L-methionine + 3-Demethylubiquinol <=> S-Adenosyl-L-homocysteine + Ubiquinol (R12657, EC 2.1.1.64). Catalysed by 2-polyprenyl-6-hydroxyphenyl methylase / 3-demethylubiquinone-9 3-methyltransferase: ubiG.

Reaction sequence 8 (genes listed for only part of it)
1. Chorismate <=> Anthranilate. Chorismate + Ammonia <=> Anthranilate + Pyruvate + H2O (R00985, EC 4.1.3.27). Catalysed by anthranilate synthase/phosphoribosyltransferase: trpD (SNR28_19380). Alternatively: Chorismate + L-Glutamine <=> Anthranilate + Pyruvate + L-Glutamate (R00986, EC 4.1.3.27). Catalysed by anthranilate synthase/phosphoribosyltransferase: trpD.
2. Anthranilate <=> N-(5-Phospho-D-ribosyl)anthranilate. N-(5-Phospho-D-ribosyl)anthranilate + Diphosphate <=> Anthranilate + 5-Phospho-alpha-D-ribose 1-diphosphate (R01073, EC 2.4.2.18). Catalysed by anthranilate synthase/phosphoribosyltransferase: trpD.
3. N-(5-Phospho-D-ribosyl)anthranilate <=> 1-(2-Carboxyphenylamino)-1-deoxy-D-ribulose 5-phosphate. Reaction R03509.
4. 1-(2-Carboxyphenylamino)-1-deoxy-D-ribulose 5-phosphate <=> Indoleglycerol phosphate. Reaction R03508.
5. Indoleglycerol phosphate <=> L-Tryptophan. L-Serine + Indoleglycerol phosphate <=> L-Tryptophan + D-Glyceraldehyde 3-phosphate + H2O (R02722, EC 4.2.1.20). Catalysed by tryptophan synthase alpha chain: trpA (SNR28_19395).

Reaction sequence 9
1. 3-Methyl-2-oxobutanoic acid + Acetyl-CoA <=> alpha-Isopropylmalate. alpha-Isopropylmalate + CoA <=> Acetyl-CoA + 3-Methyl-2-oxobutanoic acid + H2O (R01213, EC 2.3.3.13). Catalysed by 2-isopropylmalate synthase: leuA (SNR28_11120).
2. alpha-Isopropylmalate <=> (2R,3S)-3-Isopropylmalate. alpha-Isopropylmalate <=> 2-Isopropylmaleate + H2O (R03968, EC 4.2.1.33). Catalysed by 3-isopropylmalate/(R)-2-methylmalate dehydratase large subunit: leuC (SNR28_11110); 3-isopropylmalate/(R)-2-methylmalate dehydratase small subunit: leuD (SNR28_11105). Then: (2R,3S)-3-Isopropylmalate <=> 2-Isopropylmaleate + H2O (R04001, EC 4.2.1.33). Catalysed by 3-isopropylmalate/(R)-2-methylmalate dehydratase large subunit: leuC; 3-isopropylmalate/(R)-2-methylmalate dehydratase small subunit: leuD.
3. (2R,3S)-3-Isopropylmalate => 4-Methyl-2-oxopentanoate. (2R,3S)-3-Isopropylmalate + NAD+ <=> (2S)-2-Isopropyl-3-oxosuccinate + NADH + H+ (R04426, EC 1.1.1.85). Catalysed by 3-isopropylmalate dehydrogenase: leuB (SNR28_11115). Then: 4-Methyl-2-oxopentanoate + CO2 <=> (2S)-2-Isopropyl-3-oxosuccinate (R01652). Non-enzymatic.

Reaction sequence 10
1. Chorismate <=> Prephenate (R01715, EC 5.4.99.5). Catalysed by chorismate mutase / prephenate dehydratase: pheA (SNR28_11920); chorismate mutase / prephenate dehydrogenase: tyrA (SNR28_23120).
2. Prephenate <=> Phenylpyruvate. Prephenate <=> Phenylpyruvate + H2O + CO2 (R01373, EC 4.2.1.51). Catalysed by chorismate mutase / prephenate dehydratase: pheA.
3. Phenylpyruvate <=> L-Phenylalanine. L-Phenylalanine + 2-Oxoglutarate <=> Phenylpyruvate + L-Glutamate (R00694, EC 2.6.1.9). Catalysed by histidinol-phosphate aminotransferase: hisC.

Reaction sequence 11
1. L-Serine <=> O-Acetyl-L-serine. L-Serine + Acetyl-CoA <=> O-Acetyl-L-serine + CoA (R00586, EC 2.3.1.30). Catalysed by serine O-acetyltransferase: cysE (SNR28_25230).
2. O-Acetyl-L-serine + Hydrogen sulfide <=> L-Cysteine. O-Acetyl-L-serine + Hydrogen sulfide <=> L-Cysteine + Acetate (R00897, EC 2.5.1.47). Catalysed by cysteine synthase: cysK (SNR28_21690).

Reaction sequence 12 (genes listed for only part of it)
1. L-Aspartate <=> 4-Phospho-L-aspartate. ATP + L-Aspartate <=> ADP + 4-Phospho-L-aspartate (R00480, EC 2.7.2.4). Catalysed by bifunctional aspartokinase / homoserine dehydrogenase 1: thrA (SNR28_23465).
2. 4-Phospho-L-aspartate <=> L-Aspartate 4-semialdehyde. Reaction R02291.
3. L-Aspartate 4-semialdehyde <=> (2S,4S)-4-Hydroxy-2,3,4,5-tetrahydrodipicolinate. L-Aspartate 4-semialdehyde + Pyruvate <=> (2S,4S)-4-Hydroxy-2,3,4,5-tetrahydrodipicolinate + H2O (R10147, EC 4.3.3.7). Catalysed by 4-hydroxy-tetrahydrodipicolinate synthase: dapA (SNR28_22485).
4. (2S,4S)-4-Hydroxy-2,3,4,5-tetrahydrodipicolinate <=> 2,3,4,5-Tetrahydrodipicolinate. 2,3,4,5-Tetrahydrodipicolinate + NAD+ + H2O <=> (2S,4S)-4-Hydroxy-2,3,4,5-tetrahydrodipicolinate + NADH + H+ (R04198, EC 1.17.1.8). Catalysed by 4-hydroxy-tetrahydrodipicolinate reductase: dapB (SNR28_23815). Alternatively: 2,3,4,5-Tetrahydrodipicolinate + NADP+ + H2O <=> (2S,4S)-4-Hydroxy-2,3,4,5-tetrahydrodipicolinate + NADPH + H+ (R04199, EC 1.17.1.8). Catalysed by 4-hydroxy-tetrahydrodipicolinate reductase: dapB.
5. 2,3,4,5-Tetrahydrodipicolinate <=> LL-2,6-Diaminoheptanedioate. Reaction R07613.
6. LL-2,6-Diaminoheptanedioate <=> meso-2,6-Diaminoheptanedioate (R02735, EC 5.1.1.7). Catalysed by diaminopimelate epimerase: dapF (SNR28_26190).
7. meso-2,6-Diaminoheptanedioate <=> L-Lysine. meso-2,6-Diaminoheptanedioate <=> L-Lysine + CO2 (R00451, EC 4.1.1.20). Catalysed by diaminopimelate decarboxylase: lysA (SNR28_02885), lysA (SNR28_26185).

Reaction sequence 13 (genes listed for only part of it)
1. D-Glyceraldehyde 3-phosphate + Pyruvate <=> 1-Deoxy-D-xylulose 5-phosphate. Pyruvate + D-Glyceraldehyde 3-phosphate <=> 1-Deoxy-D-xylulose 5-phosphate + CO2 (R05636, EC 2.2.1.7). Catalysed by 1-deoxy-D-xylulose-5-phosphate synthase: dxs (SNR28_22845).
2. 1-Deoxy-D-xylulose 5-phosphate <=> 2-C-Methyl-D-erythritol 4-phosphate. 2-C-Methyl-D-erythritol 4-phosphate + NADP+ <=> 1-Deoxy-D-xylulose 5-phosphate + NADPH + H+ (R05688, EC 1.1.1.267). Catalysed by 1-deoxy-D-xylulose-5-phosphate reductoisomerase: ispC (SNR28_22675).
3. 2-C-Methyl-D-erythritol 4-phosphate <=> 4-(Cytidine 5'-diphospho)-2-C-methyl-D-erythritol. Reaction R05633.
4. 4-(Cytidine 5'-diphospho)-2-C-methyl-D-erythritol <=> 2-Phospho-4-(cytidine 5'-diphospho)-2-C-methyl-D-erythritol. 4-(Cytidine 5'-diphospho)-2-C-methyl-D-erythritol + ATP <=> 2-Phospho-4-(cytidine 5'-diphospho)-2-C-methyl-D-erythritol + ADP (R05634, EC 2.7.1.148). Catalysed by 4-diphosphocytidyl-2-C-methyl-D-erythritol kinase: ispE (SNR28_13650).
5. 2-Phospho-4-(cytidine 5'-diphospho)-2-C-methyl-D-erythritol <=> 2-C-Methyl-D-erythritol 2,4-cyclodiphosphate. 2-Phospho-4-(cytidine 5'-diphospho)-2-C-methyl-D-erythritol <=> 2-C-Methyl-D-erythritol 2,4-cyclodiphosphate + CMP (R05637, EC 4.6.1.12). Catalysed by 2-C-methyl-D-erythritol 2,4-cyclodiphosphate synthase: ispF (SNR28_23575).
6. 2-C-Methyl-D-erythritol 2,4-cyclodiphosphate <=> 1-Hydroxy-2-methyl-2-butenyl 4-diphosphate. 2-C-Methyl-D-erythritol 2,4-cyclodiphosphate + 2 Reduced ferredoxin <=> 1-Hydroxy-2-methyl-2-butenyl 4-diphosphate + H2O + 2 Oxidized ferredoxin (R08689, EC 1.17.7.1). Catalysed by (E)-4-hydroxy-3-methylbut-2-enyl-diphosphate synthase: ispG (SNR28_12435). Alternatively: 1-Hydroxy-2-methyl-2-butenyl 4-diphosphate + H2O + Oxidized flavodoxin <=> 2-C-Methyl-D-erythritol 2,4-cyclodiphosphate + Reduced flavodoxin (R10859, EC 1.17.7.3). Catalysed by (E)-4-hydroxy-3-methylbut-2-enyl-diphosphate synthase: ispG.
7. 1-Hydroxy-2-methyl-2-butenyl 4-diphosphate <=> Isopentenyl diphosphate. Reaction R05884.
8. Isopentenyl diphosphate <=> Dimethylallyl diphosphate. Reaction R01123.

Reaction sequence 14 (genes listed for only part of it)
1. L-Aspartate <=> 4-Phospho-L-aspartate. Reaction R00480 (thrA), as in step 1 of reaction sequence 12.
2. 4-Phospho-L-aspartate <=> L-Aspartate 4-semialdehyde. Reaction R02291.
3. L-Aspartate 4-semialdehyde <=> L-Homoserine. L-Homoserine + NAD+ <=> L-Aspartate 4-semialdehyde + NADH + H+ (R01773, EC 1.1.1.3). Catalysed by bifunctional aspartokinase / homoserine dehydrogenase 1: thrA. Alternatively: L-Homoserine + NADP+ <=> L-Aspartate 4-semialdehyde + NADPH + H+ (R01775, EC 1.1.1.3). Catalysed by bifunctional aspartokinase / homoserine dehydrogenase 1: thrA.
4. L-Homoserine <=> O-Phospho-L-homoserine. ATP + L-Homoserine <=> ADP + O-Phospho-L-homoserine (R01771, EC 2.7.1.39). Catalysed by homoserine kinase: thrB (SNR28_23460).
5. O-Phospho-L-homoserine <=> L-Threonine. O-Phospho-L-homoserine + H2O <=> L-Threonine + Orthophosphate (R01466, EC 4.2.3.1). Catalysed by threonine synthase: thrC (SNR28_23455).

Reaction sequence 15 (genes listed for only part of it)
1. L-Valine <=> 3-Methyl-2-oxobutanoic acid. Reaction R01214.
2. 3-Methyl-2-oxobutanoic acid <=> 2-Dehydropantoate. 5,10-Methylenetetrahydrofolate + 3-Methyl-2-oxobutanoic acid + H2O <=> Tetrahydrofolate + 2-Dehydropantoate (R01226, EC 2.1.2.11). Catalysed by 3-methyl-2-oxobutanoate hydroxymethyltransferase: panB (SNR28_23320).
3. 2-Dehydropantoate <=> (R)-Pantoate. (R)-Pantoate + NADP+ <=> 2-Dehydropantoate + NADPH + H+ (R02472, EC 1.1.1.169). Catalysed by 2-dehydropantoate 2-reductase: panE (SNR28_13255).
4. New starting compound: L-Aspartate <=> beta-Alanine. L-Aspartate <=> beta-Alanine + CO2 (R00489, EC 4.1.1.11). Catalysed by aspartate 1-decarboxylase: panP (SNR28_16680).
5. (R)-Pantoate + beta-Alanine <=> Pantothenate. ATP + (R)-Pantoate + beta-Alanine <=> AMP + Diphosphate + Pantothenate (R02473, EC 6.3.2.1). Catalysed by pantoate--beta-alanine ligase: panC (SNR28_23325).

Reaction sequence 16 (genes listed for only part of it)
1. D-Glucose 1-phosphate <=> ADP-glucose. ATP + D-Glucose 1-phosphate <=> Diphosphate + ADP-glucose (R00948, EC 2.7.7.27). Catalysed by glucose-1-phosphate adenylyltransferase: glgC (SNR28_01875), glgC (SNR28_04390), glgC (SNR28_17200).
2. ADP-glucose <=> Amylose. ADP-glucose + Amylose <=> ADP + Amylose (R02421, EC 2.4.1.21). Catalysed by starch synthase: glgA (SNR28_11355), glgA (SNR28_19660).
3. Amylose <=> Starch (R02110, EC 2.4.1.18). Catalysed by 1,4-alpha-glucan branching enzyme: glgB (SNR28_06855).
4. Starch <=> Maltodextrin. Starch + n H2O <=> (n+1) Maltodextrin (R11261, EC 3.2.1.68). Catalysed by isoamylase: glgX (SNR28_06935).
5. Maltodextrin <=> 1-alpha-D-[(1->4)-alpha-D-Glucosyl](n-1)-alpha-D-glucopyranoside. Reaction R01824.
6. 1-alpha-D-[(1->4)-alpha-D-Glucosyl](n-1)-alpha-D-glucopyranoside <=> alpha,alpha-Trehalose. Reaction R11256.

Reaction sequence 17 (genes listed for only part of it)
1. Dimethylallyl diphosphate + Isopentenyl diphosphate <=> Geranyl diphosphate. Dimethylallyl diphosphate + Isopentenyl diphosphate <=> Diphosphate + Geranyl diphosphate (R01658, EC 2.5.1.1). Catalysed by farnesyl diphosphate synthase: ispA (SNR28_22840).
2. Geranyl diphosphate + Isopentenyl diphosphate <=> trans,trans-Farnesyl diphosphate. Geranyl diphosphate + Isopentenyl diphosphate <=> Diphosphate + trans,trans-Farnesyl diphosphate (R02003, EC 2.5.1.10). Catalysed by farnesyl diphosphate synthase: ispA.
3. trans,trans-Farnesyl diphosphate + Isopentenyl diphosphate <=> Geranylgeranyl diphosphate. Reaction R02061.

Further reactions
* 3-Oxo-OPC8-CoA <=> OPC6-CoA. OPC6-CoA + Acetyl-CoA <=> CoA + 3-Oxo-OPC8-CoA (R07891, EC 2.3.1.16). Catalysed by acetyl-CoA acyltransferase: fadA (SNR28_09575), fadI (SNR28_21715).
* 3-Oxo-OPC6-CoA <=> OPC4-CoA. OPC4-CoA + Acetyl-CoA <=> CoA + 3-Oxo-OPC6-CoA (R07895, EC 2.3.1.16). Catalysed by acetyl-CoA acyltransferase: fadA, fadI.
* 3-Oxo-OPC4-CoA <=> (+)-7-Isojasmonic acid CoA. (+)-7-Isojasmonic acid CoA + Acetyl-CoA <=> CoA + 3-Oxo-OPC4-CoA (R07899, EC 2.3.1.16). Catalysed by acetyl-CoA acyltransferase: fadA, fadI.
* Acetyl-CoA <=> Acetoacetyl-CoA. 2 Acetyl-CoA <=> CoA + Acetoacetyl-CoA (R00238, EC 2.3.1.16). Catalysed by acetyl-CoA acyltransferase: fadA, fadI.
* Glycolate + Oxygen <=> Glyoxylate + Hydrogen peroxide (R00475, EC 1.1.3.15). Catalysed by glycolate dehydrogenase iron-sulfur subunit: glcF (SNR28_08375).
* Glycine <=> Ammonia. Glycine + Tetrahydrofolate + NAD+ <=> 5,10-Methylenetetrahydrofolate + Ammonia + CO2 + NADH + H+ (R01221, EC 1.4.1.27). Catalysed by glycine cleavage system P protein (glycine dehydrogenase): gcvP (SNR28_05830); dihydrolipoyl dehydrogenase: lpdA (SNR28_23360), SNR28_25220; glycine cleavage system T protein (aminomethyltransferase): gcvT (SNR28_05815); glycine cleavage system H protein: gcvH (SNR28_05825).
* Uroporphyrinogen III <=> Precorrin 2. 2 S-Adenosyl-L-methionine + Uroporphyrinogen III <=> 2 S-Adenosyl-L-homocysteine + Precorrin 2 (R03194, EC 2.1.1.107). Catalysed by uroporphyrin-III C-methyltransferase: cobA (SNR28_02450), cobA (SNR28_05715), cobA (SNR28_10840); uroporphyrinogen III methyltransferase / synthase: cobA.
* Anthraniloyl-CoA <=> 2-Methylquinolin-4-ol. Anthraniloyl-CoA + 2 Malonyl-CoA <=> 2-Methylquinolin-4-ol + 3 CO2 + 3 CoA (R12049, EC 2.3.1.-). Catalysed by acyl carrier protein: acpP (SNR28_14570).
* Indoleglycerol phosphate <=> Indole. Indoleglycerol phosphate <=> Indole + D-Glyceraldehyde 3-phosphate (R02340, EC 4.2.1.20). Catalysed by tryptophan synthase alpha chain: trpA.

The pathway described above: Biosynthesis of secondary metabolites - Vibrio iocasae
KEGG pathway vic01110
Class: Pathway map
